Pathway: Metabolic pathways - Anolis carolinensis (green anole) (part 9 of 13)
KEGG pathway acs01100
Organism: Anolis carolinensis (green anole) (Eukaryotes > Animals > Reptiles > Squamata)
Projected from a reference pathway through KEGG orthologs, so not all of it need apply to this organism.

Further reactions
Hydroxyproline <=> L-1-Pyrroline-3-hydroxy-5-carboxylate. Hydroxyproline + NAD+ <=> L-1-Pyrroline-3-hydroxy-5-carboxylate + NADH + H+ (R03291, EC 1.5.1.2). Catalysed by pyrroline-5-carboxylate reductase: pycr1, pycr3.
Hydroxyproline <=> L-1-Pyrroline-3-hydroxy-5-carboxylate. Hydroxyproline + NADP+ <=> L-1-Pyrroline-3-hydroxy-5-carboxylate + NADPH + H+ (R03293, EC 1.5.1.2). Catalysed by pyrroline-5-carboxylate reductase: pycr1, pycr3.
Hydroxyproline <=> L-1-Pyrroline-3-hydroxy-5-carboxylate. Hydroxyproline + Quinone <=> L-1-Pyrroline-3-hydroxy-5-carboxylate + Hydroquinone (R03295, EC 1.5.5.3). Catalysed by hydroxyproline dehydrogenase: prodh2 (100555092).
alpha-D-Ribose 1-phosphate <=> D-Ribose 5-phosphate (R01057, EC 5.4.2.2, 5.4.2.7). Catalysed by phosphoglucomutase: pgm1; phosphoglucomutase / phosphopentomutase: pgm2.
UMP <=> UTP. UTP + H2O <=> UMP + Diphosphate (R00662, EC 3.6.1.9, 3.6.1.-). Catalysed by ectonucleotide pyrophosphatase/phosphodiesterase family member 1/3: enpp3, enpp1; putative bifunctional nucleoside triphosphate pyrophosphatase / methyltransferase: asmtl.
UMP <=> Uridine. UMP + H2O <=> Uridine + Orthophosphate (R00963, EC 3.1.3.5). Catalysed by 5'-nucleotidase: nt5c1a, nt5c1b, nt5c, nt5c2, 100562128, nt5m; 5'-nucleotidase: nt5e.
UMP <=> Uridine. UTP + Uridine <=> UDP + UMP (R00967). Catalysed by uridine kinase: uckl1, uck2, 100562259, uck1.
UMP <=> Uridine. GTP + Uridine <=> GDP + UMP (R00968, EC 2.7.1.48). Catalysed by uridine kinase: uckl1, uck2, 100562259, uck1.
UMP <=> Uridine. ITP + Uridine <=> IDP + UMP (R00970). Catalysed by uridine kinase: uckl1, uck2, 100562259, uck1.
UMP <=> Uridine. dGTP + Uridine <=> dGDP + UMP (R01880). Catalysed by uridine kinase: uckl1, uck2, 100562259, uck1.
UMP <=> Uridine. dTTP + Uridine <=> dTDP + UMP (R02097). Catalysed by uridine kinase: uckl1, uck2, 100562259, uck1.
UMP <=> Uridine. dCTP + Uridine <=> dCDP + UMP (R02327). Catalysed by uridine kinase: uckl1, uck2, 100562259, uck1.
UMP <=> Uridine. dUTP + Uridine <=> dUDP + UMP (R02332). Catalysed by uridine kinase: uckl1, uck2, 100562259, uck1.
Riboflavin <=> FMN. FMN + H2O <=> Riboflavin + Orthophosphate (R00548, EC 3.1.3.2). Catalysed by tartrate-resistant acid phosphatase type 5: acp5 (100551790); low molecular weight phosphotyrosine protein phosphatase: acp1; lysosomal acid phosphatase: acp2 (100554599).
FAD <=> FMN. FAD + H2O <=> AMP + FMN (R00160, EC 3.6.1.9). Catalysed by ectonucleotide pyrophosphatase/phosphodiesterase family member 1/3: enpp3, enpp1.
Thiamin diphosphate <=> Thiamin monophosphate. Thiamin diphosphate + H2O <=> Thiamin monophosphate + Orthophosphate (R00615, EC 3.6.1.15). Catalysed by nucleoside-triphosphatase: ntpcr.
Thiamin diphosphate <=> Thiamin triphosphate. Thiamin triphosphate + H2O <=> Thiamin diphosphate + Orthophosphate (R00618, EC 3.6.1.28). Catalysed by thiamine-triphosphatase: thtpa (100554076).
Thiamin diphosphate <=> Thiamin triphosphate. Thiamin diphosphate + ADP <=> Thiamin triphosphate + AMP (R11319, EC 2.7.4.3). Catalysed by adenylate kinase: 100555519, ak8, ak2, ak1, ak7, ak5, ak4.
1-Phosphatidyl-D-myo-inositol <=> Inositol 1-phosphate. 1-Phosphatidyl-D-myo-inositol + H2O <=> Inositol 1-phosphate + 1,2-Diacyl-sn-glycerol (R03332, EC 3.1.4.11, 4.6.1.13). Catalysed by phosphatidylinositol phospholipase C, gamma-1: plcg1, 100566976; 1-phosphatidylinositol phosphodiesterase: 100567546; phosphatidylinositol phospholipase C, delta: plcd4, plcd3, plcd1; phosphatidylinositol phospholipase C, beta: plcb2, plcb4, plcb1, plcb3; phosphatidylinositol phospholipase C, gamma-2: plcg2; phosphatidylinositol phospholipase C, epsilon: plce1; phosphatidylinositol phospholipase C, zeta: 100555994, 100558870; phosphatidylinositol phospholipase C, eta: plch1, plch2.
Inositol 1-phosphate <=> myo-Inositol. Inositol 1-phosphate + H2O <=> myo-Inositol + Orthophosphate (R01185, EC 3.1.3.25). Catalysed by myo-inositol-1(or 4)-monophosphatase: impa1.
myo-Inositol + CDP-diacylglycerol <=> 1-Phosphatidyl-D-myo-inositol. CDP-diacylglycerol + myo-Inositol <=> CMP + 1-Phosphatidyl-D-myo-inositol (R01802, EC 2.7.8.11). Catalysed by CDP-diacylglycerol--inositol 3-phosphatidyltransferase: cdipt (100565327).
1-Phosphatidyl-D-myo-inositol <=> 1-Phosphatidyl-1D-myo-inositol 3-phosphate. ATP + 1-Phosphatidyl-D-myo-inositol <=> ADP + 1-Phosphatidyl-1D-myo-inositol 3-phosphate (R03362, EC 2.7.1.137, 2.7.1.154). Catalysed by phosphatidylinositol 3-kinase: pik3c3 (100552043); phosphatidylinositol-4-phosphate 3-kinase: pik3c2a (100557407), pik3c2b (100567393).
1-Phosphatidyl-D-myo-inositol <=> 1-Phosphatidyl-1D-myo-inositol 3-phosphate. 1-Phosphatidyl-1D-myo-inositol 3-phosphate + H2O <=> 1-Phosphatidyl-D-myo-inositol + Orthophosphate (R03363, EC 3.1.3.64, 3.1.3.67). Catalysed by myotubularin: mtm1 (100564867); phosphatidylinositol-3,4,5-trisphosphate 3-phosphatase and dual-specificity protein phosphatase PTEN: pten (100552870).
1-Phosphatidyl-D-myo-inositol <=> 1-Phosphatidyl-1D-myo-inositol 4-phosphate. 1-Phosphatidyl-1D-myo-inositol 4-phosphate + H2O <=> 1-Phosphatidyl-D-myo-inositol + Orthophosphate (R11680, EC 3.1.3.-). Catalysed by phosphatidylinositol 4-phosphatase: sacm1l (100558693); phosphatidylinositol 4-phosphatase: inpp5f (100563460).
1-Phosphatidyl-1D-myo-inositol 4-phosphate <=> 1-Phosphatidyl-D-myo-inositol 4,5-bisphosphate. 1-Phosphatidyl-D-myo-inositol 4,5-bisphosphate + H2O <=> 1-Phosphatidyl-1D-myo-inositol 4-phosphate + Orthophosphate (R04404, EC 3.1.3.36). Catalysed by inositol polyphosphate 5-phosphatase INPP5B/F: inpp5b (100555494), ocrl (100563751); inositol polyphosphate 5-phosphatase INPP5E: inpp5e (100555178); synaptojanin: synj2 (100562404), synj1 (100567389).
1-Phosphatidyl-1D-myo-inositol 4-phosphate <=> 1-Phosphatidyl-1D-myo-inositol 3,4-bisphosphate. ATP + 1-Phosphatidyl-1D-myo-inositol 4-phosphate <=> ADP + 1-Phosphatidyl-1D-myo-inositol 3,4-bisphosphate (R05795, EC 2.7.1.154). Catalysed by phosphatidylinositol-4-phosphate 3-kinase: pik3c2a, pik3c2b.
1-Phosphatidyl-1D-myo-inositol 3,4-bisphosphate <=> 1-Phosphatidyl-1D-myo-inositol 3-phosphate. 1-Phosphatidyl-1D-myo-inositol 3,4-bisphosphate + H2O <=> 1-Phosphatidyl-1D-myo-inositol 3-phosphate + Orthophosphate (R07299, EC 3.1.3.66). Catalysed by inositol polyphosphate-4-phosphatase: inpp4a, inpp4b.
(GlcN)1 (Ino-P)1 <=> 6-(alpha-D-glucosaminyl)-1D-myo-inositol. G00144 + H2O <=> 6-(alpha-D-glucosaminyl)-1D-myo-inositol + Phosphatidate (R06623, EC 3.1.4.50). Catalysed by glycosylphosphatidylinositol phospholipase D: gpld1 (100567850).
(GlcN)1 (Ino(acyl)-P)1 (Man)4 (EtN)1 (P)1 <=> (GlcN)1 (Ino(acyl)-P)1 (Man)4 (EtN)2 (P)2. Phosphatidylethanolamine + G00140 <=> 1,2-Diacyl-sn-glycerol + G00141 (R05923, EC 2.7.-.-). Catalysed by GPI ethanolamine phosphate transferase 2/3 subunit F: pigf; GPI ethanolamine phosphate transferase 3 subunit O: pigo.
(GlcN)1 (Ino(acyl)-P)1 (Man)4 (EtN)2 (P)2 <=> (GlcN)1 (Ino(acyl)-P)1 (Man)4 (EtN)3 (P)3. Phosphatidylethanolamine + G00141 <=> 1,2-Diacyl-sn-glycerol + G00151 (R05924, EC 2.7.-.-). Catalysed by GPI ethanolamine phosphate transferase 2/3 subunit F: pigf; ethanolamine phosphate transferase 2 subunit G: pigg.
Menaquinone <=> Menaquinol. Menaquinone + H+ + NADH <=> Menaquinol + NAD+ (R02964, EC 1.6.5.2). Catalysed by NAD(P)H dehydrogenase (quinone): nqo1 (100561335).
2-Polyprenyl-6-methoxyphenol <=> 2-Polyprenyl-6-methoxy-1,4-benzoquinone. 2-Polyprenyl-6-methoxyphenol + Oxygen <=> 2-Polyprenyl-6-methoxy-1,4-benzoquinone + H2O (R08773, EC 1.14.13.-). Catalysed by 4-hydroxy-3-polyprenylbenzoate 5-hydroxylase / 2-methoxy-6-polyprenylphenol 4-hydroxylase: coq6.
2-Polyprenyl-6-methoxy-1,4-benzoquinone <=> 2-Polyprenyl-3-methyl-6-methoxy-1,4-benzoquinone. 2-Polyprenyl-6-methoxy-1,4-benzoquinone + S-Adenosyl-L-methionine <=> 2-Polyprenyl-3-methyl-6-methoxy-1,4-benzoquinone + S-Adenosyl-L-homocysteine (R08774). Catalysed by 2-methoxy-6-polyprenyl-1,4-benzoquinol methylase: coq5.
UDP-glucose <=> D-Glucose 1-phosphate. UDP-glucose + H2O <=> UMP + D-Glucose 1-phosphate (R00287, EC 3.6.1.9). Catalysed by ectonucleotide pyrophosphatase/phosphodiesterase family member 1/3: enpp3, enpp1.
Sucrose <=> D-Glucose + D-Fructose. Sucrose + H2O <=> D-Fructose + D-Glucose (R00801, EC 3.2.1.20). Catalysed by maltase-glucoamylase: si; lysosomal alpha-glucosidase: 100553663, gaa (100561813); neutral alpha-glucosidase C: ganc (100559825).
D-Glucose 1-phosphate <=> alpha-D-Glucose 1,6-bisphosphate. 3-Phospho-D-glyceroyl phosphate + D-Glucose 1-phosphate <=> 3-Phospho-D-glycerate + alpha-D-Glucose 1,6-bisphosphate (R01660, EC 2.7.1.106). Catalysed by glucose-1,6-bisphosphate synthase: pgm2l1 (100563571).
alpha,alpha-Trehalose <=> D-Glucose. alpha,alpha-Trehalose + H2O <=> 2 D-Glucose (R00010, EC 3.2.1.28). Catalysed by alpha,alpha-trehalase: treh (100561340).
Cellobiose <=> D-Glucose. Cellobiose + H2O <=> 2 D-Glucose (R00306, EC 3.2.1.21). Catalysed by beta-glucosidase: 103280967; beta-glucosidase: lctl.
Cellodextrin <=> Cellobiose. Cellodextrin + (n-2) H2O <=> (n-2) D-Glucose + Cellobiose (R02887, EC 3.2.1.21). Catalysed by beta-glucosidase: 103280967; beta-glucosidase: lctl.
beta-D-Glucoside <=> D-Glucose. beta-D-Glucoside + H2O <=> D-Glucose + ROH (R03527, EC 3.2.1.21). Catalysed by beta-glucosidase: 103280967; beta-glucosidase: lctl.
UDP-glucuronate <=> D-Glucuronate. UDP-glucuronate + H2O <=> UDP + D-Glucuronate (R08615, EC 2.4.1.17). Catalysed by glucuronosyltransferase: 100552049, 100560189, 100566109, 100566309.
D-Glucuronolactone <=> D-Glucarate. D-Glucuronolactone + NAD+ + 2 H2O <=> D-Glucarate + NADH + H+ (R02957, EC 1.2.1.3). Catalysed by aldehyde dehydrogenase (NAD+): aldh2, aldh16a1, 100562914; aldehyde dehydrogenase family 9 member A1: aldh9a1; aldehyde dehydrogenase family 7 member A1: aldh7a1.
L-Arabitol <=> L-Arabinose. L-Arabitol + NAD+ <=> L-Arabinose + NADH + H+ (R01758, EC 1.1.1.21). Catalysed by aldehyde reductase: 100564587, 100564788.
L-Arabitol <=> L-Arabinose. L-Arabitol + NADP+ <=> L-Arabinose + NADPH + H+ (R01759, EC 1.1.1.21). Catalysed by aldehyde reductase: 100564587, 100564788.
(GlcNAc)3 (Man)3 (Asn)1 <=> (GlcNAc)3 (LFuc)1 (Man)3 (Asn)1. GDP-L-fucose + G00014 <=> GDP + G10770 (R09319, EC 2.4.1.68). Catalysed by glycoprotein 6-alpha-L-fucosyltransferase: fut8.
(Gal)1 (GlcNAc)3 (LFuc)1 (Man)3 (Asn)1 <=> (Gal)1 (GlcNAc)2 (LFuc)1 (Man)3 (Asn)1. G13057 + H2O <=> N-Acetyl-D-glucosamine + G13058 (R09323, EC 3.2.1.52). Catalysed by hexosaminidase: hexd (100558003), 103281480.
Indole-3-acetaldehyde <=> Indole-3-acetate. Indole-3-acetaldehyde + NAD+ + H2O <=> Indole-3-acetate + NADH + H+ (R02678, EC 1.2.1.3). Catalysed by aldehyde dehydrogenase (NAD+): aldh2, aldh16a1, 100562914; aldehyde dehydrogenase family 9 member A1: aldh9a1; aldehyde dehydrogenase family 7 member A1: aldh7a1.
L-Tryptophan <=> Indolepyruvate. L-Tryptophan + H2O + Oxygen <=> Indolepyruvate + Ammonia + Hydrogen peroxide (R00677, EC 1.4.3.2). Catalysed by L-amino-acid oxidase: 100563852, 100566795, 100566990, 100567189.
3,4-Dihydroxyphenylacetaldehyde <=> 3,4-Dihydroxyphenylacetate. 3,4-Dihydroxyphenylacetaldehyde + NAD+ + H2O <=> 3,4-Dihydroxyphenylacetate + NADH + H+ (R03300, EC 1.2.1.5). Catalysed by aldehyde dehydrogenase (NAD(P)+): 100558516, 100559308, aldh3b1.
3,4-Dihydroxyphenylacetaldehyde <=> 3,4-Dihydroxyphenylacetate. 3,4-Dihydroxyphenylacetaldehyde + NADP+ + H2O <=> 3,4-Dihydroxyphenylacetate + NADPH + H+ (R03302, EC 1.2.1.5). Catalysed by aldehyde dehydrogenase (NAD(P)+): 100558516, 100559308, aldh3b1.
L-Formylkynurenine <=> Formylanthranilate. L-Formylkynurenine + H2O <=> Formylanthranilate + L-Alanine (R03936, EC 3.7.1.3). Catalysed by kynureninase: kynu.
Formylanthranilate <=> Anthranilate. Formylanthranilate + H2O <=> Formate + Anthranilate (R00988, EC 3.5.1.9). Catalysed by arylformamidase: afmid.
Anthranilate <=> L-Kynurenine. L-Kynurenine + H2O <=> Anthranilate + L-Alanine (R00987, EC 3.7.1.3). Catalysed by kynureninase: kynu.
L-Kynurenine <=> 4-(2-Aminophenyl)-2,4-dioxobutanoate. L-Kynurenine + 2-Oxoglutarate <=> 4-(2-Aminophenyl)-2,4-dioxobutanoate + L-Glutamate (R01956, EC 2.6.1.7). Catalysed by kynurenine---oxoglutarate transaminase / cysteine-S-conjugate beta-lyase / glutamine---phenylpyruvate transaminase: kyat3; kynurenine/2-aminoadipate aminotransferase: 100551617, 100551817.
3-Hydroxyanthranilate <=> Cinnavalininate. 2 3-Hydroxyanthranilate + 4 Oxygen <=> Cinnavalininate + 2 Superoxide + 2 Hydrogen peroxide + 2 H+ (R02670, EC 1.11.1.6). Catalysed by catalase: 100564271, 100564467, cat, 103279986.
Nicotinate D-ribonucleotide <=> Nicotinate. Nicotinate D-ribonucleotide + Diphosphate + ADP + Orthophosphate <=> Nicotinate + 5-Phospho-alpha-D-ribose 1-diphosphate + ATP + H2O + H+ (R01724, EC 6.3.4.21). Catalysed by nicotinate phosphoribosyltransferase: naprt (100566829).
Nicotinamide <=> 1-Methylnicotinamide. S-Adenosyl-L-methionine + Nicotinamide + H+ <=> S-Adenosyl-L-homocysteine + 1-Methylnicotinamide (R01269, EC 2.1.1.1). Catalysed by nicotinamide N-methyltransferase: 100551703, 100552889, 100553089, 100553278, 100553476, 100553997, 100566590.
1-Methylnicotinamide <=> N1-Methyl-4-pyridone-5-carboxamide. 1-Methylnicotinamide + Oxygen + H2O <=> N1-Methyl-4-pyridone-5-carboxamide + Hydrogen peroxide + H+ (R04085, EC 1.2.3.1). Catalysed by aldehyde oxidase: 100565091, 100565481, 100565681, 100565879.
1-Methylnicotinamide <=> N1-Methyl-2-pyridone-5-carboxamide. 1-Methylnicotinamide + Oxygen + H2O <=> N1-Methyl-2-pyridone-5-carboxamide + Hydrogen peroxide + H+ (R08408, EC 1.2.3.1). Catalysed by aldehyde oxidase: 100565091, 100565481, 100565681, 100565879.
Nicotinate D-ribonucleotide <=> Deamino-NAD+. Deamino-NAD+ + H2O <=> AMP + Nicotinate D-ribonucleotide (R03004, EC 3.6.1.22, 3.6.1.9). Catalysed by ectonucleotide pyrophosphatase/phosphodiesterase family member 1/3: enpp3, enpp1; NAD+ diphosphatase: nudt12 (100553384), nudt13 (100567579).
Nicotinate D-ribonucleotide <=> Nicotinate D-ribonucleoside. Nicotinate D-ribonucleotide + H2O <=> Nicotinate D-ribonucleoside + Orthophosphate (R03346, EC 3.1.3.5). Catalysed by 5'-nucleotidase: nt5c1a, nt5c1b, nt5c, nt5c2, 100562128, nt5m; 5'-nucleotidase: nt5e.
Nicotinate D-ribonucleoside <=> Nicotinate. Nicotinate D-ribonucleoside + Orthophosphate <=> Nicotinate + alpha-D-Ribose 1-phosphate + H+ (R02295, EC 2.4.2.1). Catalysed by purine-nucleoside phosphorylase: 100563682, pnp.
Nicotinate D-ribonucleotide <=> Nicotinate D-ribonucleoside. Nicotinate D-ribonucleotide + ADP <=> Nicotinate D-ribonucleoside + ATP (R03347, EC 2.7.1.173). Catalysed by nicotinamide/nicotinate riboside kinase: nmrk2 (100558237), nmrk1 (100561617).
NAD+ <=> Nicotinamide. NAD+ + H2O <=> Nicotinamide + ADP-ribose (R00102, EC 3.2.2.6). Catalysed by ADP-ribosyl cyclase 1: cd38 (100566030); NAD(+) hydrolase SARM1: sarm1 (100565136).
NAD+ <=> NADP+. ATP + NAD+ <=> ADP + NADP+ (R00104, EC 2.7.1.23). Catalysed by NAD+ kinase: nadk (100562986), nadk2 (100564011).
NAD+ <=> Nicotinamide. NAD+ + Histone N6-acetyl-L-lysine + H2O <=> Nicotinamide + Histone-L-lysine + O-Acetyl-ADP-ribose + H+ (R10633, EC 2.3.1.286). Catalysed by NAD-dependent protein deacetylase sirtuin 1: sirt1 (100564010); NAD-dependent protein deacetylase sirtuin 2: sirt2 (100559366); NAD-dependent protein deacetylase sirtuin 3: sirt3 (100555836); NAD-dependent protein deacetylase/lipoamidase sirtuin 4: sirt4 (100555746); NAD-dependent protein deacetylase sirtuin 5: sirt5 (100562942); NAD-dependent protein deacetylase sirtuin 6: sirt6 (103283007); NAD-dependent protein deacetylase sirtuin 7: sirt7 (100552312).
NAD+ <=> Nicotinamide. NAD+ + Protein N6-acetyl-L-lysine + H2O <=> Nicotinamide + Protein lysine + O-Acetyl-ADP-ribose + H+ (R10634, EC 2.3.1.286). Catalysed by NAD-dependent protein deacetylase sirtuin 1: sirt1; NAD-dependent protein deacetylase sirtuin 2: sirt2; NAD-dependent protein deacetylase sirtuin 3: sirt3; NAD-dependent protein deacetylase/lipoamidase sirtuin 4: sirt4; NAD-dependent protein deacetylase sirtuin 5: sirt5; NAD-dependent protein deacetylase sirtuin 6: sirt6; NAD-dependent protein deacetylase sirtuin 7: sirt7.
NAD+ <=> NADP+. NADPH + NAD+ + H+ <=> NADP+ + NADH + H+ (R13176, EC 7.1.1.1). Catalysed by proton-translocating NAD(P)+ transhydrogenase: 100559952, nnt (100565486).
dGDP <=> dGTP. dGTP + Pyruvate <=> dGDP + Phosphoenolpyruvate (R01858, EC 2.7.1.40). Catalysed by pyruvate kinase: pkm.
dGDP <=> dGMP. ATP + dGMP <=> ADP + dGDP (R02090, EC 2.7.4.8). Catalysed by guanylate kinase: guk1.
dCDP <=> dCMP. ATP + dCMP <=> ADP + dCDP (R01665, EC 2.7.4.14). Catalysed by UMP-CMP kinase: cmpk1; UMP-CMP kinase 2, mitochondrial: cmpk2.
dCDP <=> dCMP. dCDP + H2O <=> dCMP + Orthophosphate (R01667, EC 3.6.1.12). Catalysed by dCTP diphosphatase: dctpp1.
Links Enzyme N6-(lipoyl)lysine + 4-Methyl-2-oxopentanoate and [Dihydrolipoyllysine-residue (2-methylpropanoyl)transferase] S-(3-methylbutanoyl)dihydrolipoyllysine. 4-Methyl-2-oxopentanoate + Enzyme N6-(lipoyl)lysine <=> [Dihydrolipoyllysine-residue (2-methylpropanoyl)transferase] S-(3-methylbutanoyl)dihydrolipoyllysine + CO2 (R01702, EC 1.2.4.4). Catalysed by 2-oxoisovalerate dehydrogenase E1 component subunit alpha: bckdha; 2-oxoisovalerate dehydrogenase E1 component subunit beta: bckdhb.
L-Arginine <=> N(omega)-Hydroxyarginine. L-Arginine + Oxygen + NADPH + H+ <=> N(omega)-Hydroxyarginine + NADP+ + H2O (R00558, EC 1.14.13.39). Catalysed by nitric-oxide synthase, brain: nos1 (100562233); nitric-oxide synthase, inducible: nos2 (100561200); nitric-oxide synthase, endothelial: nos3 (100557597).
N(omega)-Hydroxyarginine <=> Nitric oxide. NADPH + 2 N(omega)-Hydroxyarginine + 2 Oxygen + H+ <=> NADP+ + 2 Nitric oxide + 2 L-Citrulline + 2 H2O (R00111, EC 1.14.13.39). Catalysed by nitric-oxide synthase, brain: nos1; nitric-oxide synthase, inducible: nos2; nitric-oxide synthase, endothelial: nos3.
4-Guanidinobutanoate <=> 4-Aminobutanoate. L-Arginine + 4-Aminobutanoate <=> L-Ornithine + 4-Guanidinobutanoate (R01989, EC 2.1.4.1). Catalysed by glycine amidinotransferase: gatm.
4-Aminobutanoate <=> Homocarnosine. ATP + L-Histidine + 4-Aminobutanoate <=> ADP + Orthophosphate + Homocarnosine (R01991, EC 6.3.2.11). Catalysed by carnosine synthase: carns1.
4-Aminobutanoate <=> Homocarnosine. Homocarnosine + H2O <=> 4-Aminobutanoate + L-Histidine (R01992, EC 3.4.13.18, 3.4.13.20). Catalysed by beta-Ala-His dipeptidase: cndp1; cytosolic nonspecific dipeptidase: cndp2, 100556028.
D-Arginine <=> 5-Guanidino-2-oxopentanoate. D-Arginine + H2O + Oxygen <=> 5-Guanidino-2-oxopentanoate + Ammonia + Hydrogen peroxide (R02923, EC 1.4.3.3). Catalysed by D-amino-acid oxidase: dao.
L-Citrulline <=> L-Arginine. 2 L-Arginine + 4 Oxygen + 3 NADPH + 3 H+ <=> 2 Nitric oxide + 2 L-Citrulline + 3 NADP+ + 4 H2O (R00557, EC 1.14.13.39). Catalysed by nitric-oxide synthase, brain: nos1; nitric-oxide synthase, inducible: nos2; nitric-oxide synthase, endothelial: nos3.
Pyridoxal phosphate <=> Pyridoxamine phosphate. Pyridoxamine phosphate + H2O + Oxygen <=> Pyridoxal phosphate + Ammonia + Hydrogen peroxide (R00277, EC 1.4.3.5). Catalysed by pyridoxamine 5'-phosphate oxidase: pnpo.
Pyridoxamine phosphate <=> Pyridoxamine. ATP + Pyridoxamine <=> ADP + Pyridoxamine phosphate (R02493, EC 2.7.1.35). Catalysed by pyridoxine kinase: pdxk.
Pyridoxamine phosphate <=> Pyridoxamine. Pyridoxamine + Orthophosphate <=> Pyridoxamine phosphate + H2O (R02494, EC 3.1.3.74). Catalysed by pyridoxal phosphatase: pdxp; pyridoxal phosphate phosphatase PHOSPHO2: phospho2.
D-Gluconic acid <=> D-Glucono-1,5-lactone. D-Glucono-1,5-lactone + H2O <=> D-Gluconic acid (R01519, EC 3.1.1.17). Catalysed by gluconolactonase: 100551599, rgn.
D-Gluconic acid <=> 6-Phospho-D-gluconate. ATP + D-Gluconic acid <=> ADP + 6-Phospho-D-gluconate (R01737, EC 2.7.1.12). Catalysed by gluconokinase: idnk (100564308).
Tryptamine <=> Indole-3-acetaldehyde. Tryptamine + H2O + Oxygen <=> Indole-3-acetaldehyde + Ammonia + Hydrogen peroxide (R02173, EC 1.4.3.22, 1.4.3.4). Catalysed by monoamine oxidase: maoa, 100564380; diamine oxidase: aoc1 (100557987).
Tryptamine <=> N-Methyltryptamine. S-Adenosyl-L-methionine + Tryptamine <=> S-Adenosyl-L-homocysteine + N-Methyltryptamine (R02174, EC 2.1.1.49). Catalysed by methyltransferase: 100553677.
Pregnenolone <=> 3beta-Hydroxypregn-5-en-20-one sulfate. Pregnenolone + Sulfate <=> 3beta-Hydroxypregn-5-en-20-one sulfate + H2O (R08942, EC 3.1.6.2). Catalysed by steryl-sulfatase: sts.
Pregnenolone <=> 3beta-Hydroxypregn-5-en-20-one sulfate. Pregnenolone + 3'-Phosphoadenylyl sulfate <=> 3beta-Hydroxypregn-5-en-20-one sulfate + Adenosine 3',5'-bisphosphate (R08978, EC 2.8.2.2). Catalysed by alcohol sulfotransferase: 100553861, sult2b1, sult2a1.
Androstenedione <=> 11beta-Hydroxyandrost-4-ene-3,17-dione. 2 Reduced adrenal ferredoxin + Androstenedione + Oxygen + 2 H+ <=> 11beta-Hydroxyandrost-4-ene-3,17-dione + 2 Oxidized adrenal ferredoxin + H2O (R02725, EC 1.14.15.4). Catalysed by steroid 11beta-monooxygenase: 100560890.
11beta-Hydroxyandrost-4-ene-3,17-dione <=> Adrenosterone. 11beta-Hydroxyandrost-4-ene-3,17-dione + NADP+ <=> Adrenosterone + NADPH + H+ (R04758, EC 1.1.1.146). Catalysed by corticosteroid 11-beta-dehydrogenase isozyme 1: hsd11b1, 100555943, hsd11b1l.
Androstenedione <=> 5alpha-Androstane-3,17-dione. 5alpha-Androstane-3,17-dione + NADP+ <=> Androstenedione + NADPH + H+ (R10242, EC 1.3.1.22). Catalysed by 3-oxo-5-alpha-steroid 4-dehydrogenase 1: srd5a1; 3-oxo-5-alpha-steroid 4-dehydrogenase 2: srd5a2; 3-oxo-5-alpha-steroid 4-dehydrogenase 3 / polyprenol reductase: srd5a3, 103282902.
5alpha-Androstane-3,17-dione <=> Dihydrotestosterone. 5alpha-Androstane-3,17-dione + NADPH + H+ <=> Dihydrotestosterone + NADP+ (R13220, EC 1.1.1.64). Catalysed by testosterone 17beta-dehydrogenase (NADP+): hsd17b3.
Androsterone <=> 5alpha-Androstane-3,17-dione. Androsterone + NAD+ <=> 5alpha-Androstane-3,17-dione + NADH + H+ (R02476, EC 1.1.1.239, 1.1.1.-). Catalysed by 17beta-estradiol 17-dehydrogenase / all-trans-retinol dehydrogenase (NAD+) / 3alpha(17beta)-hydroxysteroid dehydrogenase (NAD+): hsd17b6; 11-cis-retinol dehydrogenase / 3alpha-hydroxysteroid dehydrogenase: rdh5; retinol dehydrogenase / 3alpha-hydroxysteroid dehydrogenase: dhrs9.
Androsterone <=> Androsterone glucuronide. Androsterone + UDP-glucuronate <=> Androsterone glucuronide + UDP (R02478, EC 2.4.1.17). Catalysed by glucuronosyltransferase: 100552049, 100560189, 100566109, 100566309.
Progesterone <=> 5beta-Pregnane-3,20-dione. 5beta-Pregnane-3,20-dione + Acceptor <=> Progesterone + Reduced acceptor (R02215, EC 1.3.99.6). Catalysed by 3-oxo-5-beta-steroid 4-dehydrogenase: akr1d1.
Progesterone <=> 11beta-Hydroxyprogesterone. Progesterone + 2 Reduced ferredoxin + Oxygen + 2 H+ <=> 11beta-Hydroxyprogesterone + 2 Oxidized ferredoxin + H2O (R02218, EC 1.14.15.4). Catalysed by steroid 11beta-monooxygenase: 100560890.
11beta-Hydroxyprogesterone <=> Corticosterone. 11beta-Hydroxyprogesterone + [Reduced NADPH---hemoprotein reductase] + Oxygen <=> Corticosterone + [Oxidized NADPH---hemoprotein reductase] + H2O (R03849, EC 1.14.14.16). Catalysed by steroid 21-monooxygenase: 100552382.
Progesterone <=> 5beta-Pregnane-3,20-dione. Progesterone + NADPH + H+ <=> 5beta-Pregnane-3,20-dione + NADP+ (R02219, EC 1.3.1.3). Catalysed by 3-oxo-5-beta-steroid 4-dehydrogenase: akr1d1.
Dehydroepiandrosterone <=> Dehydroepiandrosterone sulfate. Dehydroepiandrosterone sulfate + H2O <=> Dehydroepiandrosterone + Sulfate (R03404, EC 3.1.6.2). Catalysed by steryl-sulfatase: sts.
Dehydroepiandrosterone <=> Dehydroepiandrosterone sulfate. 3'-Phosphoadenylyl sulfate + Dehydroepiandrosterone <=> Adenosine 3',5'-bisphosphate + Dehydroepiandrosterone sulfate (R03405, EC 2.8.2.2). Catalysed by alcohol sulfotransferase: 100553861, sult2b1, sult2a1.
Estrone <=> Estradiol-17beta. Estradiol-17beta + NAD+ <=> Estrone + NADH + H+ (R02352, EC 1.1.1.62). Catalysed by 17beta-estradiol 17-dehydrogenase / very-long-chain 3-oxoacyl-CoA reductase: hsd17b12 (100557660), 100558055, 100566456, 103277978, 103282816; 17beta-estradiol 17-dehydrogenase / all-trans-retinol dehydrogenase (NAD+) / 3alpha(17beta)-hydroxysteroid dehydrogenase (NAD+): hsd17b6; 17beta-estradiol 17-dehydrogenase / 3alpha(17beta)-hydroxysteroid dehydrogenase (NAD+) / 3-oxoacyl-[acyl-carrier protein] reductase alpha subunit: hsd17b8; 17beta-estradiol 17-dehydrogenase / 3beta-hydroxysteroid 3-dehydrogenase: hsd17b7.
Estradiol-17beta <=> 19-Oxotestosterone. 19-Oxotestosterone + Oxygen + [Reduced NADPH---hemoprotein reductase] <=> Estradiol-17beta + Formate + [Oxidized NADPH---hemoprotein reductase] + H2O (R03087, EC 1.14.14.14). Catalysed by aromatase: cyp19a1.
19-Oxotestosterone <=> 19-Hydroxytestosterone. 19-Hydroxytestosterone + [Reduced NADPH---hemoprotein reductase] + Oxygen <=> 19-Oxotestosterone + [Oxidized NADPH---hemoprotein reductase] + 2 H2O (R04761, EC 1.14.14.14). Catalysed by aromatase: cyp19a1.
19-Hydroxytestosterone <=> Testosterone. Testosterone + [Reduced NADPH---hemoprotein reductase] + Oxygen <=> 19-Hydroxytestosterone + [Oxidized NADPH---hemoprotein reductase] + H2O (R02501, EC 1.14.14.14). Catalysed by aromatase: cyp19a1.
Testosterone <=> Androstenediol. Testosterone + H+ + NADH <=> Androstenediol + NAD+ (R02499, EC 1.1.1.145, 5.3.3.1). Catalysed by 3beta-hydroxy-Delta5-steroid dehydrogenase / steroid Delta-isomerase: hsd3b1.
Estriol <=> 16alpha-Hydroxyestrone. Estriol + NAD+ <=> 16alpha-Hydroxyestrone + NADH + H+ (R04681, EC 1.1.1.62). Catalysed by 17beta-estradiol 17-dehydrogenase / very-long-chain 3-oxoacyl-CoA reductase: hsd17b12, 100558055, 100566456, 103277978, 103282816; 17beta-estradiol 17-dehydrogenase / all-trans-retinol dehydrogenase (NAD+) / 3alpha(17beta)-hydroxysteroid dehydrogenase (NAD+): hsd17b6; 17beta-estradiol 17-dehydrogenase / 3alpha(17beta)-hydroxysteroid dehydrogenase (NAD+) / 3-oxoacyl-[acyl-carrier protein] reductase alpha subunit: hsd17b8; 17beta-estradiol 17-dehydrogenase / 3beta-hydroxysteroid 3-dehydrogenase: hsd17b7.
Estriol <=> 16alpha-Hydroxyestrone. Estriol + NADP+ <=> 16alpha-Hydroxyestrone + NADPH + H+ (R04682, EC 1.1.1.62). Catalysed by 17beta-estradiol 17-dehydrogenase / very-long-chain 3-oxoacyl-CoA reductase: hsd17b12, 100558055, 100566456, 103277978, 103282816; 17beta-estradiol 17-dehydrogenase / all-trans-retinol dehydrogenase (NAD+) / 3alpha(17beta)-hydroxysteroid dehydrogenase (NAD+): hsd17b6; 17beta-estradiol 17-dehydrogenase / 3alpha(17beta)-hydroxysteroid dehydrogenase (NAD+) / 3-oxoacyl-[acyl-carrier protein] reductase alpha subunit: hsd17b8; 17beta-estradiol 17-dehydrogenase / 3beta-hydroxysteroid 3-dehydrogenase: hsd17b7.
Estrone <=> Estradiol-17beta. Estradiol-17beta + NADP+ <=> Estrone + NADPH + H+ (R02353, EC 1.1.1.62). Catalysed by 17beta-estradiol 17-dehydrogenase / very-long-chain 3-oxoacyl-CoA reductase: hsd17b12, 100558055, 100566456, 103277978, 103282816; 17beta-estradiol 17-dehydrogenase / all-trans-retinol dehydrogenase (NAD+) / 3alpha(17beta)-hydroxysteroid dehydrogenase (NAD+): hsd17b6; 17beta-estradiol 17-dehydrogenase / 3alpha(17beta)-hydroxysteroid dehydrogenase (NAD+) / 3-oxoacyl-[acyl-carrier protein] reductase alpha subunit: hsd17b8; 17beta-estradiol 17-dehydrogenase / 3beta-hydroxysteroid 3-dehydrogenase: hsd17b7.
Estrone <=> 16alpha-Hydroxyestrone. Estrone + H+ + Oxygen + NADPH <=> 16alpha-Hydroxyestrone + NADP+ + H2O (R02356, EC 1.14.14.1). Catalysed by cytochrome P450 family 3 subfamily A: 100555955, 100557851, 100558240, 100558437.
Thymine <=> Thymidine. Thymidine + Orthophosphate <=> Thymine + 2-Deoxy-D-ribose 1-phosphate (R01570, EC 2.4.2.4). Catalysed by thymidine phosphorylase: tymp (100552690).
Thymidine <=> dTMP. ATP + Thymidine <=> ADP + dTMP (R01567, EC 2.7.1.21). Catalysed by thymidine kinase: tk1 (100337530), tk2 (100552410), 100564825.
dTMP <=> dTDP. dTDP + H2O <=> dTMP + Orthophosphate (R02092, EC 3.6.1.5). Catalysed by apyrase: entpd1, entpd3, entpd8.
dTDP <=> dTTP. dTTP + H2O <=> dTDP + Orthophosphate (R02095, EC 3.6.1.5). Catalysed by apyrase: entpd1, entpd3, entpd8.
dTTP <=> dTMP. dTTP + H2O <=> dTMP + Diphosphate (R11323, EC 3.6.1.9, 3.6.1.-). Catalysed by ectonucleotide pyrophosphatase/phosphodiesterase family member 1/3: enpp3, enpp1; putative bifunctional nucleoside triphosphate pyrophosphatase / methyltransferase: asmtl.
Thymidine <=> dTMP. dTMP + H2O <=> Thymidine + Orthophosphate (R01569, EC 3.1.3.5, 3.1.3.89). Catalysed by 5'-nucleotidase: nt5c1a, nt5c1b, nt5c, nt5c2, 100562128, nt5m; 5'-deoxynucleotidase: hddc2; 5'-nucleotidase: nt5e.
iGb3-Cer + UDP-N-acetyl-D-galactosamine <=> iGb4-Cer. UDP-N-acetyl-D-galactosamine + iGb3-Cer <=> UDP + iGb4-Cer (R11321, EC 2.4.1.79). Catalysed by galactosylgalactosylglucosylceramide beta-D-acetylgalactosaminyltransferase: b3galnt1.
Thomsen-Friedenreich antigen <=> Sialyl T antigen. CMP-N-acetylneuraminate + Thomsen-Friedenreich antigen <=> CMP + Sialyl T antigen (R05913, EC 2.4.3.4). Catalysed by beta-galactoside alpha-2,3-sialyltransferase (sialyltransferase 4A): st3gal1 (100553436); beta-galactoside alpha-2,3-sialyltransferase (sialyltransferase 4B): st3gal2 (100558500).
